One subsystem of SRR9205668.asm1 (Gibbons-Lab/2021_microbiome_course_data), a genome-scale metabolic model of an organism or community that the file does not name: 8 reactions and 12 genes.
The model file names no subsystems; reactions are grouped by the subsystem or pathway that their identifiers have in BiGG, VMH, KEGG or MetaCyc, so a group may be only a fragment of its pathway.

1. 1,3-propanediol dehydrogenase, EC 1.1.1.202
   3-Hydroxypropanal + H+ + NADH ⇌ 1,3-Propanediol + NAD+  (cytosol)
   Genes: k141_23_27

2. Glycerol-3-phosphate dehydrogenase (FAD), EC 1.1.5.3, 1.1.99.5
   FAD + Glycerol 3-phosphate ⇌ Dihydroxyacetone phosphate + FADH2  (cytosol)
   Genes: k141_13_157

3. Isobutyryl-CoA mutase, EC 5.4.99.13
   Butanoyl-CoA ⇌ Isobutyryl-CoA  (cytosol)
   Genes: k141_13_55

4. Inositol 2-dehydrogenase, EC 1.1.1.18
   Myo-Inositol + NAD+ → 2-Inosose + H+ + NADH  (cytosol)
   Genes: k141_21_78 or k141_35_382 or k141_35_384

5. 3-oxoacid CoA-transferase (Succinyl-CoA: acetoacetate), EC 2.8.3.5
   Acetoacetate + Succinyl-CoA ⇌ Acetoacetyl-CoA + Succinate  (cytosol)
   Genes: k141_35_61 or k141_44_4

6. Fumarate reductase / succinate dehydrogenase (irreversible) (periplasmic, membrane potential dissipating)
   2 H+ [periplasm] + Menaquinone 8 [cytosol] + Succinate [cytosol] → Fumarate [cytosol] + 2 H+ [cytosol] + Menaquinol 8 [cytosol]
   Genes: k141_21_103 and k141_21_104 and k141_21_105

7. Pyruvate,phosphate dikinase., EC 2.7.9.1
   ATP + Phosphate + Pyruvate → AMP + H+ + Phosphoenolpyruvate + Diphosphate  (cytosol)
   Genes: k141_5_2

8. Vinylacetyl-CoA Delta-isomerase, EC 5.3.3.3
   Vinylacetyl-CoA ⇌ Crotonoyl-CoA  (cytosol)

Genes: k141_23_27, k141_21_103, k141_21_104, k141_21_105, k141_13_157, k141_13_55, k141_21_78, k141_35_382, k141_35_384, k141_35_61, k141_44_4, k141_5_2

Subsystem: Central Metabolism